Lactobacillus reuteri strain 480_44 (Tjmoutinho/Lactobacillus): Glycerolipid metabolism
Organism: Limosilactobacillus reuteri
4 reactions and 7 genes.
The model file names no subsystems; reactions are grouped by the subsystem or pathway that their identifiers have in BiGG, VMH, KEGG or MetaCyc, so a group may be only a fragment of its pathway.

1. glycerol:NAD+ 2-oxidoreductase, EC 1.1.1.6
   NAD + Glycerol <-> NADH + H+ + Glycerone  (cytosol)
   Genes: 1598_._259_._peg_._562 or 1598_._259_._peg_._562

2. ATP:glycerol 3-phosphotransferase, EC 2.7.1.30
   ATP + Glycerol <-> ADP + H+ + Glycerol-3-phosphate  (cytosol)
   Genes: 1598_._259_._peg_._1272

3. Glycerol:NAD+ oxidoreductase, EC 1.1.1.-, 1.1.1.1, 1.1.1.21
   NAD + Glycerol <-> NADH + H+ + D-Glyceraldehyde  (cytosol)
   Genes: 1598_._259_._peg_._1311 or 1598_._259_._peg_._1635 or 1598_._259_._peg_._1941 or 1598_._259_._peg_._299

4. propane-1,3-diol:NAD+ 1-oxidoreductase, EC 1.1.1.202
   NAD + 1,3-Propanediol <-> NADH + H+ + 3-Hydroxypropanal  (cytosol)
   Genes: 1598_._259_._peg_._1728 or 1598_._259_._peg_._1728

Genes: 1598_._259_._peg_._562, 1598_._259_._peg_._1272, 1598_._259_._peg_._1311, 1598_._259_._peg_._1635, 1598_._259_._peg_._1941, 1598_._259_._peg_._299, 1598_._259_._peg_._1728